Path2Models BMID000000140510: alpha-Linolenic acid metabolism
Organism: Sulfobacillus acidophilus (strain TPY)
9 reactions and 14 genes.
The model assigns no subsystems; reactions are grouped by the KEGG pathway of their KEGG reaction, so a group may be only a fragment of its pathway. Arrows are two-way because the pipeline did not curate directions.

- CoA + OPC4-3-ketoacyl-CoA <-> acetyl-CoA(4-) + jasmonoyl-CoA in the intracellular. R07899 (EC 2.3.1.16), encoded by TPY_2515 or MetaCyc_GH78_3803_MONOMER.
- CoA + OPC6-3-ketoacyl-CoA <-> acetyl-CoA(4-) + OPC4-CoA in the intracellular. R07895 (EC 2.3.1.16), encoded by TPY_2515 or MetaCyc_GH78_3803_MONOMER.
- CoA + OPC8-3-ketoacyl-CoA <-> acetyl-CoA(4-) + OPC6-CoA in the intracellular. R07891 (EC 2.3.1.16), encoded by TPY_2515 or MetaCyc_GH78_3803_MONOMER.
- H2O + OPC4-trans-2-enoyl-CoA <-> OPC4-3-hydroxyacyl-CoA in the intracellular. R07897 (EC 4.2.1.17, 4.2.1.74), encoded by MetaCyc_GH78_103_MONOMER or MetaCyc_GH78_146_MONOMER or MetaCyc_GH78_147_MONOMER or MetaCyc_GH78_692_MONOMER or MetaCyc_GH78_2547_MONOMER or MetaCyc_GH78_2604_MONOMER or MetaCyc_GH78_3806_MONOMER.
- H(+) + NADH(2-) + OPC4-3-ketoacyl-CoA <-> OPC4-3-hydroxyacyl-CoA + NAD(+) in the intracellular. R07898 (EC 1.1.1.211, 1.1.1.35), encoded by MetaCyc_GH78_145_MONOMER or MetaCyc_GH78_958_MONOMER or MetaCyc_GH78_3552_MONOMER or MetaCyc_GH78_3804_MONOMER or MetaCyc_GH78_3805_MONOMER.
- H(+) + NADH(2-) + OPC8-3-ketoacyl-CoA <-> OPC8-3-hydroxyacyl-CoA + NAD(+) in the intracellular. R07890 (EC 1.1.1.211, 1.1.1.35), encoded by MetaCyc_GH78_145_MONOMER or MetaCyc_GH78_958_MONOMER or MetaCyc_GH78_3552_MONOMER or MetaCyc_GH78_3804_MONOMER or MetaCyc_GH78_3805_MONOMER.
- H2O + OPC8-trans-2-enoyl-CoA <-> OPC8-3-hydroxyacyl-CoA in the intracellular. R07889 (EC 4.2.1.17, 4.2.1.74), encoded by MetaCyc_GH78_103_MONOMER or MetaCyc_GH78_146_MONOMER or MetaCyc_GH78_147_MONOMER or MetaCyc_GH78_692_MONOMER or MetaCyc_GH78_2547_MONOMER or MetaCyc_GH78_2604_MONOMER or MetaCyc_GH78_3806_MONOMER.
- H(+) + NADH(2-) + OPC6-3-ketoacyl-CoA <-> OPC6-3-hydroxyacyl-CoA + NAD(+) in the intracellular. R07894 (EC 1.1.1.211, 1.1.1.35), encoded by MetaCyc_GH78_145_MONOMER or MetaCyc_GH78_958_MONOMER or MetaCyc_GH78_3552_MONOMER or MetaCyc_GH78_3804_MONOMER or MetaCyc_GH78_3805_MONOMER.
- H2O + OPC6-trans-2-enoyl-CoA <-> OPC6-3-hydroxyacyl-CoA in the intracellular. R07893 (EC 4.2.1.17, 4.2.1.74), encoded by MetaCyc_GH78_103_MONOMER or MetaCyc_GH78_146_MONOMER or MetaCyc_GH78_147_MONOMER or MetaCyc_GH78_692_MONOMER or MetaCyc_GH78_2547_MONOMER or MetaCyc_GH78_2604_MONOMER or MetaCyc_GH78_3806_MONOMER.